Nucleotides and nucleic acids in Collinsella aerofaciens ATCC 25986
Subsystem of EMBL GEMs Collinsella aerofaciens ATCC 25986, a genome-scale metabolic model of Collinsella aerofaciens ATCC 25986. It holds 3 reactions and 2 genes.
The model file names no subsystems; reactions are grouped by the subsystem or pathway that their identifiers have in BiGG, VMH, KEGG or MetaCyc, so a group may be only a fragment of its pathway.

- H2O + 3'-UMP => Phosphate + Uridine in the cytosol. 3  nucleotidase  3  UMP (EC 3.1.3.6), encoded by GXM19_RS05585 [WP_006234990_1].
- ATP + Deoxycytidine => ADP + DCMP + H+ in the cytosol. Deoxycytidine kinase (EC 2.7.1.145, 2.7.1.213, 2.7.1.74), no gene assigned.
- ATP + 2-(Formamido)-N1-(5-phospho-D-ribosyl)acetamidine => ADP + 5-amino-1-(5-phospho-D-ribosyl)imidazole + H+ + Phosphate in the cytosol. Phosphoribosylaminoimidazole synthetase (EC 6.3.3.1), encoded by purM [WP_006235805_1].

Genes: GXM19_RS05585, purM